Biosynthesis of ansamycins in Chlamydia psittaci WS/RT/E30
Subsystem of Path2Models BMID000000142409, a genome-scale metabolic model of Chlamydia psittaci WS/RT/E30. It holds 1 reaction and 1 gene.
The model assigns no subsystems; reactions are grouped by the KEGG pathway of their KEGG reaction, so a group may be only a fragment of its pathway. Arrows are two-way because the pipeline did not curate directions.

1. sedoheptulose-7-phosphate:D-glyceraldehyde-3-phosphate glycolaldehydetransferase (MNXR60191_i), EC 2.2.1.-, 2.2.1.1
   sedoheptulose 7-phosphate(2-) + 1-deoxy-1-imino-D-erythrose 4-phosphate <-> 3-amino-3-deoxy-D-fructose 6-phosphate + D-ribose 5-phosphate  (intracellular)
   Genes: B601_0935